Cardiolipin Biosynthesis CL(18:1(9Z)/22:5(7Z,10Z,13Z,16Z,19Z)/20:5(5Z,8Z,11Z,14Z,17Z)/16:0) (SMP0216205, PW217898)

Organism: Homo sapiens
Category: Metabolite Pathway / Metabolic

Summary
Cardiolipin (CL) is an important component of the inner mitochondrial membrane where it constitutes about 20% of the total lipid composition. It is essential for the optimal function of numerous enzymes that are involved in mitochondrial energy metabolism (Wikipedia). Cardiolipin biosynthesis occurs mainly in the mitochondria, but there also exists an alternative synthesis route for CDP-diacylglycerol that takes place in the endoplasmic reticulum. This second route may supplement this pathway. All membrane-localized enzymes are coloured dark green in the image. First, dihydroxyacetone phosphate (or glycerone phosphate) from glycolysis is used by the cytosolic enzyme glycerol-3-phosphate dehydrogenase [NAD(+)] to synthesize sn-glycerol 3-phosphate. Second, the mitochondrial outer membrane enzyme glycerol-3-phosphate acyltransferase esterifies an acyl-group to the sn-1 position of sn-glycerol 3-phosphate to form 1-acyl-sn-glycerol 3-phosphate (lysophosphatidic acid or LPA). Third, the enzyme 1-acyl-sn-glycerol-3-phosphate acyltransferase converts LPA into phosphatidic acid (PA or 1,2-diacyl-sn-glycerol 3-phosphate) by esterifying an acyl-group to the sn-2 position of the glycerol backbone. PA is then transferred to the inner mitochondrial membrane to continue cardiolipin synthesis. Fourth, magnesium-dependent phosphatidate cytidylyltransferase catalyzes the conversion of PA into CDP-diacylglycerol. Fifth, CDP-diacylglycerol--glycerol-3-phosphate 3-phosphatidyltransferase synthesizes phosphatidylglycerophosphate (PGP). Sixth, phosphatidylglycerophosphatase and protein-tyrosine phosphatase dephosphorylates PGP to form phosphatidylglycerol (PG). Last, cardiolipin synthase catalyzes the synthesis of cardiolipin by transferring a phosphatidyl group from a second CDP-diacylglycerol to PG. It requires a divalent metal cation cofactor.

Reactions among these elements
1. Dihydroxyacetone phosphate + NADH => Glycerol 3-phosphate + NAD; catalysed by Glycerol-3-phosphate dehydrogenase [NAD(+)], cytoplasmic (GPD1)
2. Oleoyl-CoA + Glycerol 3-phosphate => Coenzyme A + LysoPA(18:1(9Z)/0:0); catalysed by Glycerol-3-phosphate acyltransferase (GPAM), glycerol-3-phosphate acyltransferase
3. LysoPA(18:1(9Z)/0:0) + Clupanodonoyl-CoA => PA(18:1(9Z)/22:5(7Z,10Z,13Z,16Z,19Z)) + Coenzyme A; catalysed by 1-Acyl-sn-glycerol-3-phosphate acyltransferase epsilon (AGPAT5)
4. Cytidine triphosphate + PA(18:1(9Z)/22:5(7Z,10Z,13Z,16Z,19Z)) => Pyrophosphate + CDP-DG(18:1(9Z)/22:5(7Z,10Z,13Z,16Z,19Z)); catalysed by Phosphatidate cytidylyltransferase 2 (CDS2)
5. CDP-DG(18:1(9Z)/22:5(7Z,10Z,13Z,16Z,19Z)) + Glycerol 3-phosphate => PGP(18:1(9Z)/22:5(7Z,10Z,13Z,16Z,19Z)) + Cytidine monophosphate; catalysed by CDP-diacylglycerol--glycerol-3-phosphate 3-phosphatidyltransferase, mitochondrial (PGS1)

Proteins
Glycerol-3-phosphate dehydrogenase [NAD(+)], cytoplasmic (GPD1, P21695); 1-Acyl-sn-glycerol-3-phosphate acyltransferase epsilon (AGPAT5, Q9NUQ2); Phosphatidate cytidylyltransferase 2 (CDS2, O95674); CDP-diacylglycerol--glycerol-3-phosphate 3-phosphatidyltransferase, mitochondrial (PGS1, Q32NB8); Phosphatidylglycerophosphatase and protein-tyrosine phosphatase 1 (PTPMT1, Q8WUK0); Cardiolipin synthase (CRLS1, Q9UJA2); Glycerol-3-phosphate acyltransferase

Genes in the diagram
GPAM

Metabolites
CDP-DG(18:1(9Z)/22:5(7Z,10Z,13Z,16Z,19Z)); Clupanodonoyl-CoA; Coenzyme A; Cytidine monophosphate; Cytidine triphosphate; Dihydroxyacetone phosphate; Glycerol 3-phosphate; Hydrogen Ion; LysoPA(18:1(9Z)/0:0); NAD; NADH; Oleoyl-CoA; PA(18:1(9Z)/22:5(7Z,10Z,13Z,16Z,19Z)); PG(16:0/16:0); PGP(18:1(9Z)/22:5(7Z,10Z,13Z,16Z,19Z)); Phosphate; Pyrophosphate; Water

References
PMID 16678169, PMID 21173190, PMID 22409430, PMID 18238778, PMID 24549054, PMID 7772607, PMID 14702039, PMID 17974005